Exchange and demand reactions in Leifsonia xyli subsp. xyli str. CTCB07
Subsystem of Leifsonia xyli subsp. xyli str. CTCB07 SEED model (ModelSEED/ProjectNotebooks), a genome-scale metabolic model of Leifsonia xyli subsp. xyli str. CTCB07. It holds 72 reactions.

Boundary reactions, extracellular, both ways: BIOT; L-Methionine S-oxide; Urea; Thiamin; Na+; met-L-ala-L; L-Isoleucine; HYXN; Maltose; Ca2+; H2O; ala-L-glu-L; D-Glucose; gly-asp-L; Gly-Cys; gly-pro-L; L-Methionine; Sulfate; D-Fructose; Thyminose; Amylotriose; Gly-Phe; D-Ribose; Ferrichrome; Ornithine; L-Valine; Phosphate; Gly-Tyr; Glycerol; NH3; D-Methionine; Fe2+; Mn2+; Gly-Met; Mg; D-Mannose; ala-L-Thr-L; ocdca; D-Mannitol; Citrate; H+; Zn2+; Arsenite; Gly-Leu; Co2+; Gly-Gln; L-Leucine; L-Proline; Ala-Leu; O2; Cu2+; Cd2+; L-Arginine; Hg2+; CO2; L-alanylglycine; Arsenate; K+; L-methionine R-oxide; Ala-His; Glycerol-3-phosphate; BET; ala-L-asp-L; Cl-; gly-glu-L; Maltohexaose; gly-asn-L; fe3; Pb; Cys-Gly; Ala-Gln.
Boundary reactions, cytosol, both ways: Biomass.